One subsystem of Path2Models BMID000000142695, a genome-scale metabolic model of Ruminococcus champanellensis (strain DSM 18848 / JCM 17042 / 18P13): 20 reactions and 22 genes.
The model assigns no subsystems; reactions are grouped by the KEGG pathway of their KEGG reaction, so a group may be only a fragment of its pathway. Arrows are two-way because the pipeline did not curate directions.

reaction | equation | compartment | EC | gene rule | PMID
10-Formyltetrahydrofolate:L-methionyl-tRNA N-formyltransferase | (6S)-5,6,7,8-tetrahydrofolate + N-formylmethionyl-tRNA(fMet) <=> 10-formyltetrahydrofolate(2-) + Met-tRNA(Met) | intracellular | 2.1.2.9 | fmt | -
L-Methionine:tRNAMet ligase (AMP-forming) | H(+) + diphosphate(3-) + AMP + Met-tRNA(Met) <=> ATP + L-methionine zwitterion + tRNA(Met) | intracellular | 6.1.1.10 | RUM_RS10570 or metG | -
L-Cysteine:tRNA(Cys) ligase (AMP-forming) | H(+) + ATP + L-cysteine zwitterion + tRNA(Cys) <=> diphosphate(3-) + AMP + L-cysteinyl-tRNA(Cys) | intracellular | 6.1.1.16 | cysS | -
L-glutamate:tRNA(Glu) ligase (AMP-forming) | ATP + L-glutamate + tRNA(Glu) <=> diphosphate(3-) + AMP + L-glutamyl-tRNA(Glu) | intracellular | 6.1.1.17, 6.1.1.24 | gltX | -
Glu-tRNA(Gln):L-glutamine amido-ligase(ADP-forming) | H2O + ATP + L-glutamine zwitterion + L-glutamyl-tRNA(Glu) <=> 2 H(+) + ADP + L-glutamate + Gln-tRNA(Gln) + phosphate | intracellular | 6.3.5.7 | gatB or gatA or gatC | -
Asp-tRNA(Asn):L-glutamine amido-ligase (ADP-forming) | H2O + ATP + L-glutamine zwitterion + L-aspartyl-tRNA(Asn) <=> 2 H(+) + ADP + L-glutamate + Asn-tRNA(Asn) + phosphate | intracellular | 6.3.5.6 | gatB or gatA or gatC | -
L-Isoleucine:tRNA(Ile) ligase (AMP-forming) | H(+) + diphosphate(3-) + AMP + L-isoleucyl-tRNA(Ile) <=> L-isoleucine zwitterion + ATP + tRNA(Ile) | intracellular | 6.1.1.5 | ileS | -
L-Histidine:tRNA(His) ligase (AMP-forming) | H(+) + diphosphate(3-) + AMP + L-histidyl-tRNA(His) <=> L-histidine zwitterion + ATP + tRNA(His) | intracellular | 6.1.1.21 | hisS | -
L-Phenylalanine:tRNA(Ala) ligase (AMP-forming) | H(+) + diphosphate(3-) + AMP + L-phenylalanyl-tRNA(Phe) <=> ATP + tRNA(Phe) + L-phenylalanine | intracellular | 6.1.1.20 | pheS or pheT | -
L-Arginine:tRNA(Arg) ligase (AMP-forming) | 2 H(+) + diphosphate(3-) + AMP + Arg-tRNA(Arg) <=> ATP + L-argininium(1+) + tRNA(Arg) | intracellular | 6.1.1.19 | argS | -
glycine:tRNA(Gly) ligase (AMP-forming) | H(+) + diphosphate(3-) + AMP + glycyl-tRNA(Gly) <=> glycine + ATP + tRNA(Gly) | intracellular | 6.1.1.14 | RUM_RS00920 | -
L-Aspartate:tRNA(Asp) ligase (AMP-forming) | ATP + L-aspartate(1-) + tRNA(Asp) <=> diphosphate(3-) + AMP + L-aspartyl-tRNA(Asn) | intracellular | 6.1.1.12, 6.1.1.23 | aspS or aspS | -
L-Serine:tRNA(Ser) ligase (AMP-forming) | H(+) + diphosphate(3-) + AMP + L-seryl-tRNA(Ser) <=> ATP + L-serine + tRNA(Ser) | intracellular | 6.1.1.11 | serS | -
L-serine:tRNASec ligase (AMP-forming) | H(+) + ATP + L-serine + tRNA(Sec) <=> diphosphate(3-) + AMP + L-seryl-tRNA(Sec) | intracellular | 6.1.1.11 | serS | -
L-Valine:tRNAVal ligase (AMP-forming) | H(+) + diphosphate(3-) + AMP + L-valyl-tRNA(Val) <=> L-valine zwitterion + ATP + tRNA(Val) | intracellular | 6.1.1.9 | RUM_RS07390 | -
L-Alanine:tRNA(Ala) ligase (AMP-forming) | H(+) + diphosphate(3-) + AMP + Ala-tRNA(Ala) <=> ATP + L-alanine zwitterion + tRNA(Ala) | intracellular | 6.1.1.7 | alaS | -
L-Leucine:tRNA(Leu) ligase (AMP-forming) | H(+) + diphosphate(3-) + AMP + Leu-tRNA(Leu) <=> L-leucine zwitterion + ATP + tRNA(Leu) | intracellular | 6.1.1.4 | leuS | -
L-Threonine:tRNA(Thr) ligase (AMP-forming) | H(+) + diphosphate(3-) + AMP + L-threonyl-tRNA(Thr) <=> L-threonine zwitterion + ATP + tRNA(Thr) | intracellular | 6.1.1.3 | thrS | -
L-Tyrosine:tRNA(Tyr) ligase (AMP-forming) | H(+) + diphosphate(3-) + AMP + L-tyrosyl-tRNA(Tyr) <=> ATP + L-tyrosine zwitterion + tRNA(Tyr) | intracellular | 6.1.1.1 | tyrS | -
L-proline:tRNA(Pro) ligase (AMP-forming) | H(+) + diphosphate(3-) + AMP + L-prolyl-tRNA(Pro) <=> L-proline + ATP + tRNA(Pro) | intracellular | 6.1.1.15 | proS | -

Genes: fmt, gltX, ileS, hisS, pheS, pheT, argS, cysS, RUM_RS00920, aspS, serS, RUM_RS10570, metG, RUM_RS07390, alaS, leuS, thrS, tyrS, proS, gatB, gatA, gatC

Subsystem: Aminoacyl-tRNA biosynthesis